Pyruvate metabolism in an organism or community that the file does not name
Subsystem of Pseudomonas_E_sp_S3_bc03_testmultiplegenomes (TheMEMOLab/SalmonMicrobialGenomeAtlas_SMGA), a genome-scale metabolic model of an organism or community that the file does not name. It holds 10 reactions and 11 genes.
The model file names no subsystems; reactions are grouped by the subsystem or pathway that their identifiers have in BiGG, VMH, KEGG or MetaCyc, so a group may be only a fragment of its pathway.

- H2O + Glyoxylate + Acetyl-CoA -> H+ + CoA + L-Malate in the cytosol. acetyl CoA glyoxylate C acetyltransferase thioester hydrolysing carboxymethyl forming (EC 2.3.3.9, 4.1.3.2), encoded by Pseudomonas_E_sp._S3_bc03__testmultiplegenomes.RAST.CDS.3324.
- NADP+ + L-Malate -> CO2 + Pyruvate + NADPH in the cytosol. S Malate NADP plus oxidoreductaseoxaloacetate decarboxylating (EC 1.1.1.40), encoded by Pseudomonas_E_sp._S3_bc03__testmultiplegenomes.RAST.CDS.2307.
- ATP + H2O + Pyruvate -> 3 H+ + Phosphate + AMP + Phosphoenolpyruvate in the cytosol. ATP pyruvate water phosphotransferase (EC 2.7.9.2), encoded by Pseudomonas_E_sp._S3_bc03__testmultiplegenomes.RAST.CDS.838.
- H+ + Phosphate + Oxaloacetate <-> H2O + CO2 + Phosphoenolpyruvate in the cytosol. phosphate oxaloacetate carboxy lyase adding phosphatephosphoenolpyruvate forming (EC 4.1.1.31), encoded by Pseudomonas_E_sp._S3_bc03__testmultiplegenomes.RAST.CDS.1593.
- NAD+ + D-Lactate <-> H+ + Pyruvate + NADH in the cytosol. Lactate NAD plus oxidoreductase (EC 1.1.1.28), encoded by Pseudomonas_E_sp._S3_bc03__testmultiplegenomes.RAST.CDS.4510.
- H+ + FAD + L-Malate <-> Oxaloacetate + FADH2 in the cytosol. S Malate acceptor oxidoreductase (EC 1.1.5.4), encoded by Pseudomonas_E_sp._S3_bc03__testmultiplegenomes.RAST.CDS.430 or Pseudomonas_E_sp._S3_bc03__testmultiplegenomes.RAST.CDS.3826.
- H2O + NAD+ + L-Lactaldehyde <-> 2 H+ + NADH + L-Lactate in the cytosol. S lactaldehyde NAD plus oxidoreductase (EC 1.2.1.-, 1.2.1.21, 1.2.1.22), encoded by Pseudomonas_E_sp._S3_bc03__testmultiplegenomes.RAST.CDS.2126.
- H2O + lgt_S -> H+ + Reduced glutathione + D-Lactate in the cytosol. S Lactoylglutathione hydrolase (EC 3.1.2.6), encoded by Pseudomonas_E_sp._S3_bc03__testmultiplegenomes.RAST.CDS.5467.
- lgt_S <-> Reduced glutathione + Methylglyoxal in the cytosol. S Lactoylglutathione methylglyoxal lyase isomerizing (EC 4.4.1.5), encoded by Pseudomonas_E_sp._S3_bc03__testmultiplegenomes.RAST.CDS.6020.
- NAD+ + D-Lactaldehyde <-> H+ + NADH + Methylglyoxal in the cytosol. Lactaldehyde NAD plus oxidoreductase (EC 1.1.1.21, 1.1.1.78, 1.1.1.79), encoded by Pseudomonas_E_sp._S3_bc03__testmultiplegenomes.RAST.CDS.1734 or Pseudomonas_E_sp._S3_bc03__testmultiplegenomes.RAST.CDS.1734.

Genes: Pseudomonas_E_sp._S3_bc03__testmultiplegenomes.RAST.CDS.838, Pseudomonas_E_sp._S3_bc03__testmultiplegenomes.RAST.CDS.2307, Pseudomonas_E_sp._S3_bc03__testmultiplegenomes.RAST.CDS.1593, Pseudomonas_E_sp._S3_bc03__testmultiplegenomes.RAST.CDS.3324, Pseudomonas_E_sp._S3_bc03__testmultiplegenomes.RAST.CDS.4510, Pseudomonas_E_sp._S3_bc03__testmultiplegenomes.RAST.CDS.430, Pseudomonas_E_sp._S3_bc03__testmultiplegenomes.RAST.CDS.3826, Pseudomonas_E_sp._S3_bc03__testmultiplegenomes.RAST.CDS.2126, Pseudomonas_E_sp._S3_bc03__testmultiplegenomes.RAST.CDS.5467, Pseudomonas_E_sp._S3_bc03__testmultiplegenomes.RAST.CDS.1734, Pseudomonas_E_sp._S3_bc03__testmultiplegenomes.RAST.CDS.6020